One subsystem of Clostridium difficile R20291 (csbl/Jenior_CdifficileGENRE_2021), a genome-scale metabolic model of Clostridioides difficile R20291: 3 reactions and 2 genes.
The model file names no subsystems; reactions are grouped by the subsystem or pathway that their identifiers have in BiGG, VMH, KEGG or MetaCyc, so a group may be only a fragment of its pathway.

- H2O + Dihydrophloroglucinol ⇌ H+ + 3-Hydroxy-5-oxohexanoate in the cytosol. dihydrophloroglucinol hydrolase (EC 3.7.1.-), encoded by 645463.3.peg.3444.
- H2O + DNTP ⇌ H+ + PNP + DETP in the cytosol. Parathion hydrolase (EC 3.1.8.1), encoded by 645463.3.peg.2903.
- H2O + Paraoxon ⇌ H+ + PNP + Diethylphosphoric acid in the cytosol. aryldialkylphosphatase (EC 3.1.8.1), encoded by 645463.3.peg.2903.

Genes: 645463.3.peg.3444, 645463.3.peg.2903

Subsystem: Aminobenzoate degradation